adenosine ribonucleotides de novo biosynthesis in an organism or community that the file does not name
Subsystem of output_pathwaytools_UTI89 (PaulineGHG/aucomana), a genome-scale metabolic model of an organism or community that the file does not name. It holds 3 reactions and 3 genes.

1. adenylate kinase (ADENYL-KIN-RXN)
   ATP + AMP ⇌ 2 ADP  (cytosol)
   Genes: UTI89_C0502

2. PurA, subunit of adenylosuccinate synthase (ADENYLOSUCCINATE-SYNTHASE-RXN)
   GTP + L-aspartate + IMP → 2 H+ + adenylo-succinate + phosphate + GDP  (cytosol)
   Genes: UTI89_C4777

3. adenylosuccinate lyase (AMPSYN-RXN)
   adenylo-succinate ⇌ AMP + fumarate  (cytosol)
   Genes: UTI89_C1260

Genes: UTI89_C0502, UTI89_C4777, UTI89_C1260